One subsystem of Hyphomicrobium-nitrativorans (paromita98/RECONSTRUCTION-OF-GENOME-SCALE-METABOLIC-MODEL), a genome-scale metabolic model of Hyphomicrobium nitrativorans: 6 reactions.

- ATP + CoA + 4-Coumarate → H+ + AMP + PPi + 4-Coumaroyl-CoA in the cytosol. 4-Coumarate:CoA ligase (AMP-forming) (EC 6.2.1.12), no gene assigned. KEGG R01616; MetaNetX MNXR94998.
- ATP + CoA + Caffeate → H+ + AMP + PPi + Caffeoyl-CoA in the cytosol. Caffeate:CoA ligase (AMP-forming) (EC 6.2.1.12), no gene assigned. KEGG R01943; MetaNetX MNXR96446.
- ATP + CoA + Ferulate → H+ + AMP + PPi + Feruloyl-CoA in the cytosol. Ferulate:CoA ligase (AMP-forming) (EC 6.2.1.34), no gene assigned. KEGG R02194; MetaNetX MNXR99582.
- ATP + CoA + Sinapate → H+ + AMP + PPi + Sinapoyl-CoA in the cytosol. Sinapate:CoA ligase (AMP-forming) (EC 6.2.1.12), no gene assigned. KEGG R02221; MetaNetX MNXR107386.
- ATP + CoA + (E)-Cinnamate → H+ + AMP + PPi + Cinnamoyl-CoA in the cytosol. trans-Cinnamate:CoA ligase (AMP-forming) (EC 6.2.1.12), no gene assigned. KEGG R02255; MetaNetX MNXR107411.
- ATP + CoA + 5-Hydroxyferulate → AMP + PPi + 5-Hydroxyferuloyl-CoA in the cytosol. 4-coumarate:CoA ligase (AMP-forming) (EC 6.2.1.12), no gene assigned. KEGG R06583; MetaNetX MNXR110369.

Subsystem: coumarins biosynthesis (engineered)